Organism: Saccharomyces cerevisiae
Category: Metabolic

Description:
The biosynthesis of cardiolipin (CL) begins in the endoplasmic reticulum. Glycerone phosphate interacts with an NADPH resulting in the release of NADP and glycerol 3-phosphate. Glycerol 3-phosphate reacts with glycerol-3-phosphate O-acyltransferase resulting in the release of 1-acyl-sn-glycerol 3-phosphate (lysophosphatidic acid or LysoPA). The resulting compound reacts with an acyl-CoA via lysophosphatidate acyltransferase, resulting in the release of a phosphatidic acid (PA or 1,2-diacyl-sn-glycerol 3-phosphate). Phosphatidic acid is transported to the mitochondrial outer membrane. Once in, it gets transported into the mitochondrial inner membrane. The phosphatidic acid reacts with cytidine triphosphate through a phosphatidate cytidyltransferase resulting in the release of a CDP-diacylglycerol (CDP-DG). The resulting compound reacts with a glycerol 3-phosphate through a CDP-diacylglycerol-glycerol-3-phosphate 3-phosphatidyltransferase resulting in the release of cytidine monophosphate and phosphatidylglycerophosphate (PGP). PGP reacts with phosphatidylglycerophosphatase GEP4 resulting in the release of phosphatidylglycerol (PG). PG reacts with a CDP-DG through a cardiolipin synthase resulting in the release of CL and cytidine monophosphate. Cardiolipin remodelling begins with the removal of an acyl chain to form 1-monolysocardiolipin (1-MLCL) via the lipase Cld1p. This is followed by the enzyme Taz1p transferring an acyl chain from a phospholipid (e.g. phosphatidylcholine) to reform cardiolipin.

Reactions and transport:
1. Hydrogen Ion + Glycerone phosphate + NADPH => NADP + Glycerol 3-phosphate
2. (2E)-Hexadecenoyl-CoA + Glycerol 3-phosphate => Coenzyme A + 1-palmitoylglycerol 3-phosphate; catalysed by Glycerol-3-phosphate O-acyltransferase (GPT2, SCT1)
3. Palmityl-CoA + 1-palmitoylglycerol 3-phosphate => Coenzyme A + PA(15:1(9Z)/16:1(9Z)); catalysed by oleoyl-CoA: lysophosphatidate acyltransferase (LOA1, ALE1, TGL4, SLC1, TGL5)
4. Transport: PA(15:1(9Z)/16:1(9Z)) [Mitochondrial Outer Membrane] => PA(15:1(9Z)/16:1(9Z)) [Inner Membrane]; transporter: Ups1/Mdm35p heterodimer (UPS1, MDM35)
5. Transport: PA(15:1(9Z)/16:1(9Z)) [Endoplasmic Reticulum] => PA(15:1(9Z)/16:1(9Z)) [Mitochondrial Outer Membrane]; transporter: ERMES COMPLEX (MMM1, MDM12, MDM10, MDM34)
6. Cytidine triphosphate + Hydrogen Ion + PA(15:1(9Z)/16:1(9Z)) => Pyrophosphate + CDP-DG(15:1(9Z)/16:1(9Z)); catalysed by Phosphatidate cytidylyltransferase (CDS1, TAM41); EC 2.7.7.41
7. CDP-DG(15:1(9Z)/16:1(9Z)) + Glycerol 3-phosphate => Cytidine monophosphate + PGP(15:1(9Z)/16:1(9Z)) + Hydrogen Ion; catalysed by CDP-diacylglycerol--glycerol-3-phosphate 3-phosphatidyltransferase (PGS1); EC 2.7.8.5
8. Water + PGP(15:1(9Z)/16:1(9Z)) => PG(15:1(9Z)/16:1(9Z)) + Phosphate; catalysed by Phosphatidylglycerophosphatase GEP4, mitochondrial (GEP4); EC 3.1.3.27
9. CDP-DG(16:1(11Z)/23:1(11Z)) + PG(15:1(9Z)/16:1(9Z)) => Cytidine monophosphate + Hydrogen Ion + CL(15:1(9Z)/16:1(9Z)/16:1(11Z)/23:1(11Z)); catalysed by Cardiolipin synthase (CMP-forming) (CRD1); EC 2.7.8.41
10. CL(15:1(9Z)/16:1(9Z)/16:1(11Z)/23:1(11Z)) => CL(15:1(9Z)/16:1(9Z)/16:1(11Z)/23:1(11Z)) (the change is not specified)
11. CL(15:1(9Z)/16:1(9Z)/16:1(11Z)/23:1(11Z)) => 1-MLCL(0:0/16:0/16:0/16:0); catalysed by lipase Cldp1 (CENPK1137D_3078)
12. 1-MLCL(0:0/16:0/16:0/16:0) => 2-MLCL(16:0/16:0/16:0/0:0)
13. 2-MLCL(16:0/16:0/16:0/0:0) => 2-MLCL(16:0/16:0/16:0/0:0) (the change is not specified)
14. 2-MLCL(16:0/16:0/16:0/0:0) => CL(15:1(9Z)/16:1(9Z)/16:1(11Z)/23:1(11Z)); catalysed by transacylase Taz1p (CENPK1137D_1833)

Proteins:
Glycerol-3-phosphate O-acyltransferase 2 (GPT2, P36148); Glycerol-3-phosphate O-acyltransferase 1 (SCT1, P32784); acyl-CoA:lyso-phospholipid acyltransferase (ALE1, Q08548); Probable 1-acyl-sn-glycerol-3-phosphate acyltransferase (SLC1, P33333); Lipase 4 (TGL4, P36165); Lysophosphatidic acid:oleoyl-CoA acyltransferase 1 (LOA1, Q06508); Lipase 5 (TGL5, Q12043); CDP-diacylglycerol--glycerol-3-phosphate 3-phosphatidyltransferase (PGS1, P25578); Phosphatidate cytidylyltransferase, mitochondrial (TAM41, P53230); Phosphatidylglycerophosphatase GEP4, mitochondrial (GEP4, P38812); Protein UPS1, mitochondrial (UPS1, Q05776); Mitochondrial distribution and morphology protein 34 (MDM34, P53083); Phosphatidate cytidylyltransferase (CDS1, P38221); Mitochondrial distribution and morphology protein 35 (MDM35, O60200); Maintenance of mitochondrial morphology protein 1 (MMM1, P41800); Mitochondrial distribution and morphology protein 10 (MDM10, P18409); Mitochondrial distribution and morphology protein 12 (MDM12, Q92328); Cardiolipin synthase (CMP-forming) (CRD1, Q07560); lipase Cldp1 (CENPK1137D_3078, N1P9W4); transacylase Taz1p (CENPK1137D_1833, N1NWI7)

Metabolites:
(2E)-Hexadecenoyl-CoA; 1-MLCL(0:0/16:0/16:0/16:0); 1-palmitoylglycerol 3-phosphate; 2-MLCL(16:0/16:0/16:0/0:0); CDP-DG(15:1(9Z)/16:1(9Z)); CDP-DG(16:1(11Z)/23:1(11Z)); CL(15:1(9Z)/16:1(9Z)/16:1(11Z)/23:1(11Z)); Coenzyme A; Cytidine monophosphate; Cytidine triphosphate; Glycerol 3-phosphate; Glycerone phosphate; Hydrogen Ion; NADP; NADPH; PA(15:1(9Z)/16:1(9Z)); PG(15:1(9Z)/16:1(9Z)); PGP(15:1(9Z)/16:1(9Z)); Palmityl-CoA; Phosphate; Pyrophosphate; Water

Pathway: Cardiolipin Biosynthesis CL(15:1(9Z)/16:1(9Z)/16:1(11Z)/23:1(11Z)) (SMP0011505, PW012363)